Pentose phosphate pathway in an organism or community that the file does not name
Subsystem of SRR9220596.asm1 (Gibbons-Lab/2021_microbiome_course_data), a genome-scale metabolic model of an organism or community that the file does not name. It holds 15 reactions and 26 genes.
The model file names no subsystems; reactions are grouped by the subsystem or pathway that their identifiers have in BiGG, VMH, KEGG or MetaCyc, so a group may be only a fragment of its pathway.

1. Glucose 6-phosphate dehydrogenase (G6PDH2r), EC 1.1.1.363, 1.1.1.49
   D-Glucose 6-phosphate + NADP+ <=> 6-phospho-D-glucono-1,5-lactone + H+ + NADPH  (cytosol)
   Genes: k141_90_60

2. 6-phosphogluconolactonase (PGL), EC 3.1.1.31
   6-phospho-D-glucono-1,5-lactone + H2O => 6-Phospho-D-gluconate + H+  (cytosol)
   Genes: k141_130_101 or k141_6_42 or k141_90_60 or k141_90_618

3. 6-phosphogluconate dehydratase (EDD), EC 4.2.1.12
   6-Phospho-D-gluconate => 2-Dehydro-3-deoxy-D-gluconate 6-phosphate + H2O  (cytosol)
   Genes: k141_0_139 or k141_192_7 or k141_90_59

4. 2-dehydro-3-deoxy-phosphogluconate aldolase (EDA), EC 4.1.2.14, 4.1.2.55
   2-Dehydro-3-deoxy-D-gluconate 6-phosphate => Glyceraldehyde 3-phosphate + Pyruvate  (cytosol)
   Genes: k141_6_66 or k141_90_58

5. Transaldolase (TALA), EC 2.2.1.2
   Glyceraldehyde 3-phosphate + Sedoheptulose 7-phosphate <=> D-Erythrose 4-phosphate + D-Fructose 6-phosphate  (cytosol)
   Genes: k141_178_111 or k141_236_131 or k141_67_14

6. Sedoheptulose 1,7-bisphosphate D-glyceraldehyde-3-phosphate-lyase (FBA3), EC 4.1.2.13
   Sedoheptulose 1,7-bisphosphate <=> Dihydroxyacetone phosphate + D-Erythrose 4-phosphate  (cytosol)
   Genes: k141_172_146 or k141_181_162 or k141_90_317

7. Transketolase (TKT2), EC 2.2.1.1
   D-Erythrose 4-phosphate + D-Xylulose 5-phosphate <=> D-Fructose 6-phosphate + Glyceraldehyde 3-phosphate  (cytosol)
   Genes: k141_181_176 or k141_236_130

8. Transketolase (TKT1), EC 2.2.1.1
   Alpha-D-Ribose 5-phosphate + D-Xylulose 5-phosphate <=> Glyceraldehyde 3-phosphate + Sedoheptulose 7-phosphate  (cytosol)
   Genes: k141_181_176 or k141_236_130

9. Phosphofructokinase (s7p) (PFK_3), EC 2.7.1.11
   ATP + Sedoheptulose 7-phosphate => ADP + H+ + Sedoheptulose 1,7-bisphosphate  (cytosol)
   Genes: k141_44_69

10. Sedoheptulose-bisphosphatase (SBP), EC 3.1.3.11, 3.1.3.37
   H2O + Sedoheptulose 1,7-bisphosphate => Phosphate + Sedoheptulose 7-phosphate  (cytosol)
   Genes: k141_44_78

11. Phosphogluconate dehydrogenase (GND), EC 1.1.1.351, 1.1.1.44
   6-Phospho-D-gluconate + NADP+ => CO2 + NADPH + D-Ribulose 5-phosphate  (cytosol)
   Genes: k141_172_132 or k141_90_257

12. Ribulose 5-phosphate 3-epimerase (RPE), EC 5.1.3.1
   D-Ribulose 5-phosphate <=> D-Xylulose 5-phosphate  (cytosol)
   Genes: k141_138_138 or k141_337_126

13. Ribose-5-phosphate isomerase (RPI), EC 5.3.1.6
   Alpha-D-Ribose 5-phosphate <=> D-Ribulose 5-phosphate  (cytosol)
   Genes: k141_116_1 or k141_181_151

14. Glucose 6 phosphate isomerase (G6PI), EC 5.1.3.15, 5.3.1.9
   D-Glucose 6-phosphate <=> Beta D glucose 6 phosphate  (cytosol)
   Genes: k141_46_18

15. Beta-D-Glucose-6-phosphate NADP+ 1-oxoreductase (G6PBDH), EC 1.1.1.363, 1.1.1.49
   Beta D glucose 6 phosphate + NADP+ => 6-phospho-D-glucono-1,5-lactone + H+ + NADPH  (cytosol)
   Genes: k141_90_60